Serratia_liquefaciens_S38_bc38__testmultiplegenomes_RAST_fbamodel_SEED_model (TheMEMOLab/SalmonMicrobialGenomeAtlas_SMGA): Fatty acid biosynthesis
Organism: Serratia liquefaciens
35 reactions and 26 genes.
The model file names no subsystems; reactions are grouped by the subsystem or pathway that their identifiers have in BiGG, VMH, KEGG or MetaCyc, so a group may be only a fragment of its pathway.

1. (3R)-3-Hydroxybutanoyl-[acyl-carrier-protein] hydro-lyase (rxn05334_c0), EC 2.3.1.85, 2.3.1.86, 4.2.1.58
   (R)-3-Hydroxyoctanoyl-[acyl-carrier protein] <-> H2O + (2E)-Octenoyl-[acp]  (cytosol_0)
   Genes: (Serratia_liquefaciens_S38_bc38__testmultiplegenomes.RAST.CDS.515 or Serratia_liquefaciens_S38_bc38__testmultiplegenomes.RAST.CDS.4079) or Serratia_liquefaciens_S38_bc38__testmultiplegenomes.RAST.CDS.1245

2. Octanoyl acyl carrier protein malonyl CoA C acyltransferasedecarboxylating oxoacyl and enoyl reducing (rxn05325_c0), EC 1.3.1.9, 2.3.1.86
   NADH + H+ + (2E)-Octenoyl-[acp] -> NAD + Octanoyl-ACP  (cytosol_0)
   Genes: Serratia_liquefaciens_S38_bc38__testmultiplegenomes.RAST.CDS.951

3. Octanoyl acyl carrier protein malonyl acyl carrier protein C acyltransferase decarboxylating (rxn05343_c0), EC 2.3.1.179, 2.3.1.180, 2.3.1.41
   Octanoyl-ACP + Malonyl-acyl-carrierprotein- -> CO2 + 3-oxodecanoyl-acp + ACP  (cytosol_0)
   Genes: Serratia_liquefaciens_S38_bc38__testmultiplegenomes.RAST.CDS.5073 or Serratia_liquefaciens_S38_bc38__testmultiplegenomes.RAST.CDS.4504 or (Serratia_liquefaciens_S38_bc38__testmultiplegenomes.RAST.CDS.1247 or Serratia_liquefaciens_S38_bc38__testmultiplegenomes.RAST.CDS.1048) or Serratia_liquefaciens_S38_bc38__testmultiplegenomes.RAST.CDS.2187 or Serratia_liquefaciens_S38_bc38__testmultiplegenomes.RAST.CDS.2199

4. (3R)-3-Hydroxydecanoyl-[acyl-carrier-protein]:NADP+ oxidoreductase (rxn05338_c0), EC 1.1.1.100, 2.3.1.85, 2.3.1.86
   NADP + (R)-3-Hydroxydecanoyl-[acyl-carrier protein] <-> NADPH + H+ + 3-oxodecanoyl-acp  (cytosol_0)
   Genes: Serratia_liquefaciens_S38_bc38__testmultiplegenomes.RAST.CDS.2185 or Serratia_liquefaciens_S38_bc38__testmultiplegenomes.RAST.CDS.1050 or Serratia_liquefaciens_S38_bc38__testmultiplegenomes.RAST.CDS.1877

5. Acyl carrier protein acetyltransferase (rxn05458_c0)
   CoA + H+ + hexadecanoyl-acp <-> Palmitoyl-CoA + ACP  (cytosol_0)
   Genes: Serratia_liquefaciens_S38_bc38__testmultiplegenomes.RAST.CDS.1051

6. Malonyl CoA acyl carrier protein S malonyltransferase (rxn05465_c0), EC 2.3.1.39, 2.3.1.85, 2.3.1.86
   H+ + Malonyl-CoA + ACP <-> CoA + Malonyl-acyl-carrierprotein-  (cytosol_0)
   Genes: (Serratia_liquefaciens_S38_bc38__testmultiplegenomes.RAST.CDS.1049 or Serratia_liquefaciens_S38_bc38__testmultiplegenomes.RAST.CDS.4862 or Serratia_liquefaciens_S38_bc38__testmultiplegenomes.RAST.CDS.2197 or Serratia_liquefaciens_S38_bc38__testmultiplegenomes.RAST.CDS.2196) or Serratia_liquefaciens_S38_bc38__testmultiplegenomes.RAST.CDS.1051

7. butyryl acyl carrier protein malonyl acyl carrier protein C acyltransferase decarboxylating (rxn05346_c0), EC 2.3.1.179, 2.3.1.180, 2.3.1.41
   Butyryl-ACP + Malonyl-acyl-carrierprotein- -> CO2 + 3-Oxohexanoyl-[acp] + ACP  (cytosol_0)
   Genes: Serratia_liquefaciens_S38_bc38__testmultiplegenomes.RAST.CDS.5073 or Serratia_liquefaciens_S38_bc38__testmultiplegenomes.RAST.CDS.4504 or Serratia_liquefaciens_S38_bc38__testmultiplegenomes.RAST.CDS.2184 or (Serratia_liquefaciens_S38_bc38__testmultiplegenomes.RAST.CDS.1048 or Serratia_liquefaciens_S38_bc38__testmultiplegenomes.RAST.CDS.1247) or Serratia_liquefaciens_S38_bc38__testmultiplegenomes.RAST.CDS.2187 or Serratia_liquefaciens_S38_bc38__testmultiplegenomes.RAST.CDS.2199

8. (3R)-3-Hydroxyhexanoyl-[acyl-carrier-protein]:NADP+ oxidoreductase (rxn05337_c0), EC 1.1.1.100, 2.3.1.85, 2.3.1.86
   NADP + D-3-Hydroxyhexanoyl-[acp] <-> NADPH + 3-Oxohexanoyl-[acp]  (cytosol_0)
   Genes: Serratia_liquefaciens_S38_bc38__testmultiplegenomes.RAST.CDS.2185 or Serratia_liquefaciens_S38_bc38__testmultiplegenomes.RAST.CDS.1050 or Serratia_liquefaciens_S38_bc38__testmultiplegenomes.RAST.CDS.1877

9. acetyl-CoA:[acyl-carrier-protein] S-acetyltransferase (rxn05349_c0), EC 2.3.1.179, 2.3.1.180, 2.3.1.38
   Acetyl-CoA + ACP <-> CoA + Acetyl-ACP  (cytosol_0)
   Genes: Serratia_liquefaciens_S38_bc38__testmultiplegenomes.RAST.CDS.2197 or Serratia_liquefaciens_S38_bc38__testmultiplegenomes.RAST.CDS.4862 or Serratia_liquefaciens_S38_bc38__testmultiplegenomes.RAST.CDS.2196 or Serratia_liquefaciens_S38_bc38__testmultiplegenomes.RAST.CDS.1049

10. Acyl acyl carrier protein malonyl acyl carrier protein C acyltransferase decarboxylating (rxn05347_c0), EC 2.3.1.179, 2.3.1.180, 2.3.1.41
   Malonyl-acyl-carrierprotein- + Acetyl-ACP -> CO2 + Acetoacetyl-ACP + ACP  (cytosol_0)
   Genes: Serratia_liquefaciens_S38_bc38__testmultiplegenomes.RAST.CDS.5073 or Serratia_liquefaciens_S38_bc38__testmultiplegenomes.RAST.CDS.4504 or Serratia_liquefaciens_S38_bc38__testmultiplegenomes.RAST.CDS.2184 or (Serratia_liquefaciens_S38_bc38__testmultiplegenomes.RAST.CDS.1247 or Serratia_liquefaciens_S38_bc38__testmultiplegenomes.RAST.CDS.1048) or Serratia_liquefaciens_S38_bc38__testmultiplegenomes.RAST.CDS.2187 or Serratia_liquefaciens_S38_bc38__testmultiplegenomes.RAST.CDS.2199

11. (3R)-3-Hydroxybutanoyl-[acyl-carrier protein]:NADP+ oxidoreductase (rxn05339_c0), EC 1.1.1.100, 2.3.1.85, 2.3.1.86
   NADP + (R)-3-Hydroxybutanoyl-[acyl-carrier protein] <-> NADPH + Acetoacetyl-ACP  (cytosol_0)
   Genes: Serratia_liquefaciens_S38_bc38__testmultiplegenomes.RAST.CDS.2185 or Serratia_liquefaciens_S38_bc38__testmultiplegenomes.RAST.CDS.1050 or Serratia_liquefaciens_S38_bc38__testmultiplegenomes.RAST.CDS.1877

12. hexanoyl acyl carrier protein malonyl acyl carrier protein C acyltransferase decarboxylating (rxn05350_c0), EC 2.3.1.179, 2.3.1.180, 2.3.1.41
   H+ + Hexanoyl-ACP + Malonyl-acyl-carrierprotein- -> CO2 + 3-oxooctanoyl-acp + ACP  (cytosol_0)
   Genes: Serratia_liquefaciens_S38_bc38__testmultiplegenomes.RAST.CDS.5073 or Serratia_liquefaciens_S38_bc38__testmultiplegenomes.RAST.CDS.4504 or Serratia_liquefaciens_S38_bc38__testmultiplegenomes.RAST.CDS.2184 or (Serratia_liquefaciens_S38_bc38__testmultiplegenomes.RAST.CDS.1247 or Serratia_liquefaciens_S38_bc38__testmultiplegenomes.RAST.CDS.1048) or Serratia_liquefaciens_S38_bc38__testmultiplegenomes.RAST.CDS.2187 or Serratia_liquefaciens_S38_bc38__testmultiplegenomes.RAST.CDS.2199

13. (3R)-3-Hydroxyoctanoyl-[acyl-carrier-protein]:NADP+ oxidoreductase (rxn05341_c0), EC 1.1.1.100, 2.3.1.85, 2.3.1.86
   NADP + (R)-3-Hydroxyoctanoyl-[acyl-carrier protein] <-> NADPH + H+ + 3-oxooctanoyl-acp  (cytosol_0)
   Genes: Serratia_liquefaciens_S38_bc38__testmultiplegenomes.RAST.CDS.2185 or Serratia_liquefaciens_S38_bc38__testmultiplegenomes.RAST.CDS.1050 or Serratia_liquefaciens_S38_bc38__testmultiplegenomes.RAST.CDS.1877

14. FabH (rxn08766_c0), EC 2.3.1.180
   Acetyl-CoA + Malonyl-acyl-carrierprotein- -> CoA + CO2 + Acetoacetyl-ACP  (cytosol_0)
   Genes: Serratia_liquefaciens_S38_bc38__testmultiplegenomes.RAST.CDS.1052

15. Decanoyl acyl carrier protein malonyl acyl carrier protein C acyltransferase decarboxylating (rxn05348_c0), EC 2.3.1.179, 2.3.1.180, 2.3.1.41
   Decanoyl-ACP + Malonyl-acyl-carrierprotein- -> CO2 + 3-oxododecanoyl-acp + ACP  (cytosol_0)
   Genes: Serratia_liquefaciens_S38_bc38__testmultiplegenomes.RAST.CDS.5073 or Serratia_liquefaciens_S38_bc38__testmultiplegenomes.RAST.CDS.4504 or (Serratia_liquefaciens_S38_bc38__testmultiplegenomes.RAST.CDS.1247 or Serratia_liquefaciens_S38_bc38__testmultiplegenomes.RAST.CDS.1048) or Serratia_liquefaciens_S38_bc38__testmultiplegenomes.RAST.CDS.2187 or Serratia_liquefaciens_S38_bc38__testmultiplegenomes.RAST.CDS.2199

16. (3R)-3-Hydroxydodecanoyl-[acyl-carrier-protein]:NADP+ oxidoreductase (rxn05340_c0), EC 1.1.1.100, 2.3.1.85, 2.3.1.86
   NADP + D-3-Hydroxydodecanoyl-[acp] <-> NADPH + 3-oxododecanoyl-acp  (cytosol_0)
   Genes: Serratia_liquefaciens_S38_bc38__testmultiplegenomes.RAST.CDS.1050 or Serratia_liquefaciens_S38_bc38__testmultiplegenomes.RAST.CDS.1877

17. dodecanoyl acyl carrier protein malonyl acyl carrier protein C acyltransferase decarboxylating (rxn05345_c0), EC 2.3.1.179, 2.3.1.180, 2.3.1.41
   Dodecanoyl-ACP + Malonyl-acyl-carrierprotein- -> CO2 + 3-oxotetradecanoyl-acp + ACP  (cytosol_0)
   Genes: Serratia_liquefaciens_S38_bc38__testmultiplegenomes.RAST.CDS.5073 or Serratia_liquefaciens_S38_bc38__testmultiplegenomes.RAST.CDS.4504 or (Serratia_liquefaciens_S38_bc38__testmultiplegenomes.RAST.CDS.1247 or Serratia_liquefaciens_S38_bc38__testmultiplegenomes.RAST.CDS.1048) or Serratia_liquefaciens_S38_bc38__testmultiplegenomes.RAST.CDS.2187 or Serratia_liquefaciens_S38_bc38__testmultiplegenomes.RAST.CDS.2199

18. 3R 3 Hydroxytetradecanoyl acyl carrier protein NADP plus oxidoreductase (rxn05342_c0), EC 1.1.1.100, 2.3.1.85, 2.3.1.86
   NADP + HMA <-> NADPH + 3-oxotetradecanoyl-acp  (cytosol_0)
   Genes: Serratia_liquefaciens_S38_bc38__testmultiplegenomes.RAST.CDS.1050 or Serratia_liquefaciens_S38_bc38__testmultiplegenomes.RAST.CDS.1877

19. Tetradecanoyl acyl carrier protein malonyl acyl carrier protein C acyltransferase decarboxylating (rxn05344_c0), EC 2.3.1.179, 2.3.1.180, 2.3.1.41
   Myristoyl-ACP + Malonyl-acyl-carrierprotein- -> CO2 + 3-oxohexadecanoyl-acp + ACP  (cytosol_0)
   Genes: Serratia_liquefaciens_S38_bc38__testmultiplegenomes.RAST.CDS.5073 or Serratia_liquefaciens_S38_bc38__testmultiplegenomes.RAST.CDS.4504 or Serratia_liquefaciens_S38_bc38__testmultiplegenomes.RAST.CDS.2184 or (Serratia_liquefaciens_S38_bc38__testmultiplegenomes.RAST.CDS.1048 or Serratia_liquefaciens_S38_bc38__testmultiplegenomes.RAST.CDS.1247) or Serratia_liquefaciens_S38_bc38__testmultiplegenomes.RAST.CDS.2187 or Serratia_liquefaciens_S38_bc38__testmultiplegenomes.RAST.CDS.2199

20. (3R)-3-Hydroxypalmitoyl-[acyl-carrier-protein]:NADP+ oxidoreductase (rxn05336_c0), EC 1.1.1.100, 2.3.1.85, 2.3.1.86
   NADP + R-3-hydroxypalmitoyl-acyl-carrierprotein- <-> NADPH + 3-oxohexadecanoyl-acp  (cytosol_0)
   Genes: Serratia_liquefaciens_S38_bc38__testmultiplegenomes.RAST.CDS.2185 or Serratia_liquefaciens_S38_bc38__testmultiplegenomes.RAST.CDS.1050 or Serratia_liquefaciens_S38_bc38__testmultiplegenomes.RAST.CDS.1877

21. (3R)-3-Hydroxybutanoyl-[acyl-carrier-protein] hydro-lyase (rxn05329_c0), EC 4.2.1.58
   (R)-3-Hydroxybutanoyl-[acyl-carrier protein] <-> H2O + But-2-enoyl-[acyl-carrier protein]  (cytosol_0)
   Genes: (Serratia_liquefaciens_S38_bc38__testmultiplegenomes.RAST.CDS.4079 or Serratia_liquefaciens_S38_bc38__testmultiplegenomes.RAST.CDS.515) or Serratia_liquefaciens_S38_bc38__testmultiplegenomes.RAST.CDS.1245

22. Butyryl acyl carrier protein malonyl CoA C acyltransferasedecarboxylating oxoacyl and enoyl reducing (rxn05322_c0), EC 1.3.1.9, 2.3.1.86
   NADH + 2 H+ + But-2-enoyl-[acyl-carrier protein] -> NAD + Butyryl-ACP  (cytosol_0)
   Genes: Serratia_liquefaciens_S38_bc38__testmultiplegenomes.RAST.CDS.951

23. (3R)-3-Hydroxypalmitoyl-[acyl-carrier-protein] hydro-lyase (rxn05335_c0), EC 2.3.1.85, 2.3.1.86, 4.2.1.59
   HMA <-> H2O + (2E)-Tetradecenoyl-[acp]  (cytosol_0)
   Genes: Serratia_liquefaciens_S38_bc38__testmultiplegenomes.RAST.CDS.1245

24. Tetradecanoyl acyl carrier protein malonyl CoA C acyltransferasedecarboxylating oxoacyl and enoyl reducing (rxn05323_c0), EC 1.3.1.9, 2.3.1.86
   NADH + 2 H+ + (2E)-Tetradecenoyl-[acp] -> NAD + Myristoyl-ACP  (cytosol_0)
   Genes: Serratia_liquefaciens_S38_bc38__testmultiplegenomes.RAST.CDS.951

25. (3R)-3-Hydroxybutanoyl-[acyl-carrier-protein] hydro-lyase (rxn05330_c0), EC 2.3.1.85, 2.3.1.86, 4.2.1.58
   D-3-Hydroxyhexanoyl-[acp] <-> H2O + (2E)-Hexenoyl-[acp]  (cytosol_0)
   Genes: (Serratia_liquefaciens_S38_bc38__testmultiplegenomes.RAST.CDS.515 or Serratia_liquefaciens_S38_bc38__testmultiplegenomes.RAST.CDS.4079) or Serratia_liquefaciens_S38_bc38__testmultiplegenomes.RAST.CDS.1245

26. Hexanoyl acyl carrier protein malonyl CoA C acyltransferasedecarboxylating oxoacyl and enoyl reducing (rxn05326_c0), EC 1.3.1.9, 2.3.1.86
   NADH + H+ + (2E)-Hexenoyl-[acp] -> NAD + Hexanoyl-ACP  (cytosol_0)
   Genes: Serratia_liquefaciens_S38_bc38__testmultiplegenomes.RAST.CDS.951

27. Palmitate:CoA ligase (AMP-forming) (rxn00947_c0), EC 6.2.1.3
   ATP + CoA + Palmitate -> PPi + AMP + H+ + Palmitoyl-CoA  (cytosol_0)
   Genes: Serratia_liquefaciens_S38_bc38__testmultiplegenomes.RAST.CDS.409 or Serratia_liquefaciens_S38_bc38__testmultiplegenomes.RAST.CDS.2320 or Serratia_liquefaciens_S38_bc38__testmultiplegenomes.RAST.CDS.1888 or Serratia_liquefaciens_S38_bc38__testmultiplegenomes.RAST.CDS.96

28. (3R)-3-Hydroxybutanoyl-[acyl-carrier-protein] hydro-lyase (rxn05331_c0), EC 2.3.1.85, 2.3.1.86, 4.2.1.58
   D-3-Hydroxydodecanoyl-[acp] <-> H2O + (2E)-Dodecenoyl-[acp]  (cytosol_0)
   Genes: (Serratia_liquefaciens_S38_bc38__testmultiplegenomes.RAST.CDS.4079 or Serratia_liquefaciens_S38_bc38__testmultiplegenomes.RAST.CDS.515) or Serratia_liquefaciens_S38_bc38__testmultiplegenomes.RAST.CDS.1245

29. Dodecanoyl acyl carrier protein malonyl CoA C acyltransferasedecarboxylating oxoacyl and enoyl reducing (rxn05324_c0), EC 1.3.1.9, 2.3.1.86
   NADH + 2 H+ + (2E)-Dodecenoyl-[acp] -> NAD + Dodecanoyl-ACP  (cytosol_0)
   Genes: Serratia_liquefaciens_S38_bc38__testmultiplegenomes.RAST.CDS.951

30. Acetyl-CoA:carbon-dioxide ligase (ADP-forming) (rxn00533_c0), EC 6.4.1.2
   ATP + Acetyl-CoA + H2CO3 -> ADP + Phosphate + H+ + Malonyl-CoA  (cytosol_0)
   Genes: Serratia_liquefaciens_S38_bc38__testmultiplegenomes.RAST.CDS.4084 or Serratia_liquefaciens_S38_bc38__testmultiplegenomes.RAST.CDS.4538

31. (3R)-3-Hydroxypalmitoyl-[acyl-carrier-protein] hydro-lyase (rxn05332_c0), EC 2.3.1.85, 2.3.1.86, 4.2.1.61
   R-3-hydroxypalmitoyl-acyl-carrierprotein- <-> H2O + (2E)-Hexadecenoyl-[acp]  (cytosol_0)
   Genes: (Serratia_liquefaciens_S38_bc38__testmultiplegenomes.RAST.CDS.515 or Serratia_liquefaciens_S38_bc38__testmultiplegenomes.RAST.CDS.4079) or Serratia_liquefaciens_S38_bc38__testmultiplegenomes.RAST.CDS.1245

32. Hexadecanoyl acyl carrier protein malonyl CoA C acyltransferasedecarboxylating oxoacyl and enoyl reducing (rxn05328_c0), EC 1.3.1.9, 2.3.1.86
   NADH + H+ + (2E)-Hexadecenoyl-[acp] -> NAD + hexadecanoyl-acp  (cytosol_0)
   Genes: Serratia_liquefaciens_S38_bc38__testmultiplegenomes.RAST.CDS.951

33. (3R)-3-Hydroxybutanoyl-[acyl-carrier-protein] hydro-lyase (rxn05333_c0), EC 2.3.1.85, 2.3.1.86, 4.2.1.58
   (R)-3-Hydroxydecanoyl-[acyl-carrier protein] <-> H2O + H+ + (2E)-Decenoyl-[acp]  (cytosol_0)
   Genes: Serratia_liquefaciens_S38_bc38__testmultiplegenomes.RAST.CDS.1245

34. Decanoyl acyl carrier protein malonyl CoA C acyltransferasedecarboxylating oxoacyl and enoyl reducing (rxn05327_c0), EC 1.3.1.9, 2.3.1.86
   NADH + 2 H+ + (2E)-Decenoyl-[acp] -> NAD + Decanoyl-ACP  (cytosol_0)
   Genes: Serratia_liquefaciens_S38_bc38__testmultiplegenomes.RAST.CDS.951

35. decenoyl-[acyl-carrier-protein] delta2-trans-delta3-cis-isomerase (rxn07455_c0), EC 5.3.3.14
   (2E)-Decenoyl-[acp] <-> cis-3-Decenoyl-[acyl-carrier protein]  (cytosol_0)
   Genes: Serratia_liquefaciens_S38_bc38__testmultiplegenomes.RAST.CDS.1245 or Serratia_liquefaciens_S38_bc38__testmultiplegenomes.RAST.CDS.1245

Genes: Serratia_liquefaciens_S38_bc38__testmultiplegenomes.RAST.CDS.515, Serratia_liquefaciens_S38_bc38__testmultiplegenomes.RAST.CDS.4079, Serratia_liquefaciens_S38_bc38__testmultiplegenomes.RAST.CDS.1245, Serratia_liquefaciens_S38_bc38__testmultiplegenomes.RAST.CDS.5073, Serratia_liquefaciens_S38_bc38__testmultiplegenomes.RAST.CDS.4504, Serratia_liquefaciens_S38_bc38__testmultiplegenomes.RAST.CDS.2184, Serratia_liquefaciens_S38_bc38__testmultiplegenomes.RAST.CDS.1048, Serratia_liquefaciens_S38_bc38__testmultiplegenomes.RAST.CDS.1247, Serratia_liquefaciens_S38_bc38__testmultiplegenomes.RAST.CDS.2187, Serratia_liquefaciens_S38_bc38__testmultiplegenomes.RAST.CDS.2199, Serratia_liquefaciens_S38_bc38__testmultiplegenomes.RAST.CDS.951, Serratia_liquefaciens_S38_bc38__testmultiplegenomes.RAST.CDS.1052, Serratia_liquefaciens_S38_bc38__testmultiplegenomes.RAST.CDS.1051, Serratia_liquefaciens_S38_bc38__testmultiplegenomes.RAST.CDS.2185, Serratia_liquefaciens_S38_bc38__testmultiplegenomes.RAST.CDS.1050, Serratia_liquefaciens_S38_bc38__testmultiplegenomes.RAST.CDS.1877, Serratia_liquefaciens_S38_bc38__testmultiplegenomes.RAST.CDS.1049, Serratia_liquefaciens_S38_bc38__testmultiplegenomes.RAST.CDS.4862, Serratia_liquefaciens_S38_bc38__testmultiplegenomes.RAST.CDS.2197, Serratia_liquefaciens_S38_bc38__testmultiplegenomes.RAST.CDS.2196, Serratia_liquefaciens_S38_bc38__testmultiplegenomes.RAST.CDS.409, Serratia_liquefaciens_S38_bc38__testmultiplegenomes.RAST.CDS.2320, Serratia_liquefaciens_S38_bc38__testmultiplegenomes.RAST.CDS.1888, Serratia_liquefaciens_S38_bc38__testmultiplegenomes.RAST.CDS.96, Serratia_liquefaciens_S38_bc38__testmultiplegenomes.RAST.CDS.4084, Serratia_liquefaciens_S38_bc38__testmultiplegenomes.RAST.CDS.4538